One subsystem of Rhodopirellula_europaea_6C_1 (AuReMe/HoloInteract), a genome-scale metabolic model of Rhodopirellula europaea 6C: 4 reactions and 5 genes.
The model file names no subsystems; reactions are grouped by the subsystem or pathway that their identifiers have in BiGG, VMH, KEGG or MetaCyc, so a group may be only a fragment of its pathway.

reaction | equation | compartment | EC | gene rule | PMID
sulfate adenylyltransferase (ATP) | H+ + sulfate + ATP -> adenosine 5'-phosphosulfate + diphosphate | cytosol | - | (BSI__Clin_U_DA1__k141_95184_24) or (BSI__Clin_U_DA1__k141_189456_27) or (BSI__Clin_U_DA1__k141_95184_23) | -
ATP:adenylylsulfate 3'-phosphotransferase | adenosine 5'-phosphosulfate + ATP -> H+ + 3'-phosphoadenylyl-sulfate + ADP | cytosol | - | (BSI__Clin_U_DA1__k141_189456_27) or (BSI__Clin_U_DA1__k141_95184_24) | -
1.8.4.8-RXN | 3'-phosphoadenylyl-sulfate + a reduced thioredoxin -> adenosine 3',5'-bisphosphate + sulfite + an oxidized thioredoxin + 2 H+ | cytosol | - | BSI__Clin_U_DA1__k141_44837_89 | -
SULFITE-REDUCTASE-FERREDOXIN-RXN | sulfite + 6 a reduced ferredoxin [iron-sulfur] cluster + 8 H+ -> hydrogen sulfide + 6 an oxidized ferredoxin [iron-sulfur] cluster + 3 H2O | cytosol | - | BSI__Clin_U_DA1__k141_95184_217 | -

Subsystem: PWY1ZNC-1